572010.4 (emmamglass/ProbioticsAndWomensHealth): Nicotinate and nicotinamide metabolism
Organism: Slackia isoflavoniconvertens
14 reactions and 13 genes.
The model file names no subsystems; reactions are grouped by the subsystem or pathway that their identifiers have in BiGG, VMH, KEGG or MetaCyc, so a group may be only a fragment of its pathway.
Identifiers like dms:E8L03_12940 are KEGG genes, often of other species, which seem to stand in for this genome's matching genes.

1. L-Aspartate Oxidase, EC 1.4.3.16
   O2 + L-Aspartate -> Iminoaspartate + H2O2  (cytosol)
   Genes: dms:E8L03_12940

2. Rxnbwi-19.X, EC 2.7.1.23
   ATP + NAD <-> NADP + ADP + H+  (cytosol)
   Genes: shi:Shel_08740

3. NAD diphosphatase, EC 3.6.1.22, 3.6.1.9
   H2O + NAD -> AMP + 2 H+ + Nicotinamide ribonucleotide  (cytosol)
   Genes: meso:BSQ44_15180

4. Nicotinamide ribonucleotide phosphohydrolase, EC 3.1.3.5
   Nicotinamide ribonucleotide + H2O <-> N-Ribosylnicotinamide + Phosphate  (cytosol)
   Genes: bih:BIP78_1623

5. N-ribosylnicotinamide ribohydrolase, EC 3.2.2.-, 3.2.2.1
   H2O + N-Ribosylnicotinamide -> Nicotinamide + beta-D-Ribofuranose + H+  (cytosol)
   Genes: bka:AH68_02970

6. N-Ribosylnicotinamide:orthophosphate ribosyltransferase, EC 2.4.2.1
   Phosphate + N-Ribosylnicotinamide <-> H+ + Nicotinamide + Ribose 1-phosphate  (cytosol)
   Genes: ols:Olsu_1422

7. Nicotinate D-ribonucleoside:orthophosphate ribosyltransferase, EC 2.4.2.1
   Nicotinate D-ribonucleoside + Phosphate <-> H+ + Niacin + Ribose 1-phosphate  (cytosol)
   Genes: ols:Olsu_1422

8. Nicotinate Phosphoribosyltransferase, EC 2.4.2.11
   PPi + Nicotinate ribonucleotide <-> Niacin + PRPP  (cytosol)
   Genes: shi:Shel_16160 or aaxa:NCTC10138_01451

9. Atp:Nicotinamide-Nucleotide Adenylyltransferase, Nucleus, EC 2.7.7.1, 2.7.7.18
   ATP + Nicotinamide ribonucleotide <-> NAD + PPi  (cytosol)
   Genes: mul:MUL_3692 or shi:Shel_13040 or clt:CM240_1495

10. Nicotinamide-D-ribonucleotide amidohydrolase, EC 3.5.1.42
   H2O + Nicotinamide ribonucleotide <-> NH3 + Nicotinate ribonucleotide  (cytosol)
   Genes: ele:Elen_1620

11. Nicotinate D-ribonucleotide phosphohydrolase, EC 3.1.3.5
   Nicotinate ribonucleotide + H2O -> Nicotinate D-ribonucleoside + Phosphate  (cytosol)
   Genes: bih:BIP78_1623

12. Atp:Nicotinamide-Nucleotide Adenylyltransferase, Nucleus, EC 2.7.7.1, 2.7.7.18
   ATP + Nicotinate ribonucleotide -> Deamido-NAD + PPi  (cytosol)
   Genes: mul:MUL_3692 or shi:Shel_13040 or clt:CM240_1495

13. Nad(+) Synthetase, EC 6.3.1.5, 6.3.5.1
   ATP + NH3 + Deamido-NAD -> NAD + PPi + AMP + 2 H+  (cytosol)
   Genes: shi:Shel_19800

14. Deamino-NAD+ nucleotidohydrolase, EC 3.6.1.22, 3.6.1.9
   H2O + Deamido-NAD <-> AMP + 2 H+ + Nicotinate ribonucleotide  (cytosol)
   Genes: meso:BSQ44_15180

Genes: bih:BIP78_1623, shi:Shel_16160, aaxa:NCTC10138_01451, mul:MUL_3692, shi:Shel_13040, clt:CM240_1495, shi:Shel_19800, ele:Elen_1620, dms:E8L03_12940, shi:Shel_08740, bka:AH68_02970, ols:Olsu_1422, meso:BSQ44_15180